One subsystem of AGORA2 Enterococcus faecium DO, a genome-scale metabolic model of Enterococcus faecium DO, version 2.01: 7 reactions and 3 genes.

1. arabinotriose arabinosidase, EC 3.2.1.55
   Arabinotriose + 2 H2O => 3 L-arabinose  (extracellular space)
   Genes: EFAEDRAFT_RS04665 or EFAEDRAFT_RS04690
   MetaNetX MNXR80461

2. a-galactosidase (melibiose), EC 3.2.1.22
   H2O + Melibiose => D-Galactose + D-glucose  (cytosol)
   Genes: EFAEDRAFT_RS12745
   MetaNetX MNXR93706

3. a-galactosidase (stachyose), EC 3.2.1.22
   H2O + Stachyose <=> D-Galactose + Raffinose  (cytosol)
   Genes: EFAEDRAFT_RS12745
   MetaNetX MNXR35877

4. Raffinose galactohydrolase, EC 3.2.1.22
   H2O + Raffinose => D-Galactose + Sucrose  (cytosol)
   Genes: EFAEDRAFT_RS12745
   MetaNetX MNXR32322

5. Beta-2-1 fructan degradation, extracellular, EC 3.2.1.65
   2 H2O + Kestose (2 fru, 1 glc inulin-type fructo-oligosaccharide) => 2 D-Fructose + D-glucose  (extracellular space)

6. Beta-2-1 fructan degradation, extracellular, EC 3.2.1.65
   4 H2O + Kestopentaose (4 fru, 1 glc inulin-type fructo-oligosaccharide) => 4 D-Fructose + D-glucose  (extracellular space)

7. Beta-2-1 fructan degradation, extracellular, EC 3.2.1.65
   3 H2O + Kestotetraose (3 fru, 1 glc inulin-type fructo-oligosaccharide) => 3 D-Fructose + D-glucose  (extracellular space)

Subsystem: Plant polysaccharide degradation